phaeogem Phytophthora infestans: genome-scale metabolic model of Phytophthora infestans
A metabolic network built with AuReMe; subsystems are MetaCyc pathways.

The model has 2685 reactions, 3111 metabolites and 4793 genes. Metabolites by compartment: cytosol 3059, extracellular 52.

Subsystems (reactions, genes):
- Reactions with no subsystem: 1019, 3330
- palmitate biosynthesis II (type II fatty acid synthase): 24, 45
- hydroxylated fatty acid biosynthesis (plants): 22, 23
- tRNA charging: 21, 120
- Ac/N-end rule pathway: 21, 16
- PWY-8279: 21, 42
- ultra-long-chain fatty acid biosynthesis: 20, 14
- tetradecanoate biosynthesis (mitochondria): 19, 19
- mycolate biosynthesis: 18, 51
- protein N-glycosylation initial phase (eukaryotic): 16, 54
- very long chain fatty acid biosynthesis II: 16, 14
- heterolactic fermentation: 15, 120
- purine nucleobases degradation II (anaerobic): 14, 31
- tRNA methylation (yeast): 14, 25
- 2-methyl-branched fatty acid beta-oxidation: 14, 37
- streptorubin B biosynthesis: 14, 21
- Arg/N-end rule pathway (eukaryotic): 13, 14
- gluconeogenesis I: 12, 65
- Bifidobacterium shunt: 12, 65
- formaldehyde assimilation III (dihydroxyacetone cycle): 12, 43
- glycolysis I (from glucose 6-phosphate): 11, 61
- gluconeogenesis III: 11, 65
- glycolysis III (from glucose): 11, 72
- mixed acid fermentation: 11, 71
- plasmalogen biosynthesis I (aerobic): 10, 33
- gluconeogenesis II (Methanobacterium thermoautotrophicum): 10, 55
- formaldehyde assimilation I (serine pathway): 10, 38
- glycolysis II (from fructose 6-phosphate): 10, 59
- sphingolipid biosynthesis (plants): 10, 28
- C4 photosynthetic carbon assimilation cycle, PEPCK type: 10, 47
- superpathway of pyrimidine deoxyribonucleotides de novo biosynthesis (E. coli): 10, 56
- docosahexaenoate biosynthesis III (6-desaturase, mammals): 10, 34
- (4Z,7Z,10Z,13Z,16Z)-docosapentaenoate biosynthesis (6-desaturase): 10, 24
- C4 photosynthetic carbon assimilation cycle, NAD-ME type: 9, 44
- folate transformations I: 9, 46
- Calvin-Benson-Bassham cycle: 9, 30
- octanoyl-[acyl-carrier protein] biosynthesis (mitochondria, yeast): 9, 18
- folate transformations II: 9, 28
- L-arginine biosynthesis II (acetyl cycle): 9, 28
- methylaspartate cycle: 9, 39
- oleate biosynthesis IV (anaerobic): 9, 7
- Rubisco shunt: 8, 24
- inositol diphosphates biosynthesis: 8, 5
- TCA cycle III (animals): 8, 28
- glycolysis IV (plant cytosol): 8, 51
- pyridoxal 5'-phosphate salvage II (plants): 8, 7
- N10-formyl-tetrahydrofolate biosynthesis: 8, 28
- (S)-lactate fermentation to propanoate, acetate and hydrogen: 8, 26
- L-arginine biosynthesis III (via N-acetyl-L-citrulline): 8, 24
- adenosine nucleotides degradation I: 8, 24
- L-citrulline biosynthesis: 8, 20
- reductive TCA cycle I: 8, 26
- pyrimidine deoxyribonucleotides de novo biosynthesis I: 8, 56
- flavin biosynthesis III (fungi): 8, 17
- photorespiration: 8, 25
- phytate degradation II: 8, 7
- 8-amino-7-oxononanoate biosynthesis I: 8, 20
- lipid IVA biosynthesis (P. gingivalis): 8, 5
- 3-phosphoinositide biosynthesis: 7, 64
- mevalonate pathway I: 7, 26
- isoprene biosynthesis II (engineered): 7, 26
- anaerobic energy metabolism (invertebrates, mitochondrial): 7, 34
- formaldehyde assimilation II (assimilatory RuMP Cycle): 7, 15
- TCA cycle II (plants and fungi): 7, 28
- TCA cycle I (prokaryotic): 7, 26
- glycolysis V (Pyrococcus): 7, 34
- Entner-Doudoroff pathway I: 7, 56
- superpathway of glucose and xylose degradation: 7, 50
- sphingolipid biosynthesis (yeast): 7, 14
- reductive glycine pathway of autotrophic CO2 fixation: 7, 28
- 3-hydroxypropanoate/4-hydroxybutanate cycle: 7, 62
- fatty acid beta-oxidation I: 7, 53
- L-histidine biosynthesis: 7, 9
- pyrimidine deoxyribonucleotides de novo biosynthesis III: 7, 47
- pyrimidine deoxyribonucleotides biosynthesis from CTP: 7, 44
- ceramide and sphingolipid recycling and degradation (yeast): 7, 34
- flavin biosynthesis I (bacteria and plants): 7, 16
- pheomelanin biosynthesis: 7, 14
- palmitoleate biosynthesis I (from (5Z)-dodec-5-enoate): 7, 19
- xyloglucan degradation II (exoglucanase): 7, 28
- phenylpropanoid biosynthesis: 6, 32
- glutathione-mediated detoxification I: 6, 51
- L-valine degradation I: 6, 19
- TCA cycle VIII (Chlamydia): 6, 29
- Entner-Doudoroff pathway II (non-phosphorylative): 6, 21
- glycerol degradation to butanol: 6, 43
- 3-phosphoinositide degradation: 6, 44
- anaerobic energy metabolism (invertebrates, cytosol): 6, 28
- L-isoleucine biosynthesis I (from threonine): 6, 10
- oleate beta-oxidation: 6, 26
- purine ribonucleosides degradation: 6, 10
- L-Ndelta-acetylornithine biosynthesis: 6, 11
- L-lysine biosynthesis I: 6, 10
- UMP biosynthesis I: 6, 16
- TCA cycle IV (2-oxoglutarate decarboxylase): 6, 23
- L-glutamine biosynthesis III: 6, 15
- TCA cycle V (2-oxoglutarate synthase): 6, 22
- diacylglycerol and triacylglycerol biosynthesis: 6, 55
- flavin biosynthesis II (archaea): 6, 16
- ethylene biosynthesis III (microbes): 6, 18
- incomplete reductive TCA cycle: 6, 22
- NAD de novo biosynthesis I (from aspartate): 6, 8
- NAD de novo biosynthesis IV (anaerobic): 6, 8
- molybdopterin biosynthesis: 6, 13
- 8-oxo-(d)GTP detoxification II: 6, 6
- stearate biosynthesis III (fungi): 6, 6
- ubiquinol-10 biosynthesis (eukaryotic): 6, 10
- D-myo-inositol (1,4,5)-trisphosphate biosynthesis: 5, 44
- mevalonate pathway II (archaea): 5, 19
- mevalonate pathway IV (archaea): 5, 19
- 1,3-propanediol biosynthesis (engineered): 5, 26
- procollagen hydroxylation and glycosylation: 5, 13
- pentose phosphate pathway (non-oxidative branch): 5, 7
- pentose phosphate pathway (non-oxidative branch) II: 5, 13
- L-lysine degradation V: 5, 10
- phosphatidylcholine biosynthesis II: 5, 13
- choline biosynthesis I: 5, 12
- glycine betaine degradation I: 5, 7
- chorismate biosynthesis from 3-dehydroquinate: 5, 3
- 1D-myo-inositol hexakisphosphate biosynthesis II (mammalian): 5, 10
- 1D-myo-inositol hexakisphosphate biosynthesis I (from Ins(1,4,5)P3): 5, 3
- 1D-myo-inositol hexakisphosphate biosynthesis V (from Ins(1,3,4)P3): 5, 7
- ethylene biosynthesis V (engineered): 5, 16
- 1-butanol autotrophic biosynthesis (engineered): 5, 32
- Entner-Doudoroff pathway III (semi-phosphorylative): 5, 23
- phospholipases: 5, 53
- sucrose degradation V (sucrose alpha-glucosidase): 5, 19
- L-tyrosine degradation I: 5, 23
- 5-oxo-L-proline metabolism: 5, 15
- L-ornithine biosynthesis I: 5, 13
- fatty acid beta-oxidation II (peroxisome): 5, 47
- fatty acid beta-oxidation VI (peroxisome): 5, 47
- adenosine nucleotides degradation II: 5, 22
- inosine-5'-phosphate biosynthesis II: 5, 8
- inosine-5'-phosphate biosynthesis I: 5, 8
- 5-aminoimidazole ribonucleotide biosynthesis I: 5, 10
- mitochondrial NADPH production (yeast): 5, 40
- D-galactose degradation I (Leloir pathway): 5, 20
- L-tryptophan biosynthesis: 5, 8
- urea cycle: 5, 20
- L-lysine biosynthesis II: 5, 8
- L-lysine biosynthesis VI: 5, 8
- L-lysine biosynthesis III: 5, 8
- UMP biosynthesis II: 5, 12
- UMP biosynthesis III: 5, 12
- 3-hydroxypropanoate cycle: 5, 41
- L-leucine degradation I: 5, 17
- type I lipoteichoic acid biosynthesis (S. aureus): 5, 35
- pyrimidine deoxyribonucleotides de novo biosynthesis IV: 5, 34
- partial TCA cycle (obligate autotrophs): 5, 16
- TCA cycle VI (Helicobacter): 5, 17
- UTP and CTP dephosphorylation I: 5, 20
- L-methionine biosynthesis II (plants): 5, 8
- sucrose biosynthesis I (from photosynthesis): 5, 36
- folate polyglutamylation: 5, 14
- sucrose degradation II (sucrose synthase): 5, 23
- reductive TCA cycle II: 5, 20
- stachyose degradation: 5, 15
- UDP-N-acetyl-D-galactosamine biosynthesis II: 5, 19
- UDP-N-acetyl-D-glucosamine biosynthesis II: 5, 22
- starch biosynthesis: 5, 14
- heme degradation I: 5, 24
- hydrogen sulfide biosynthesis II (mammalian): 5, 8
- lipid IVA biosynthesis: 5, 5
- C4 photosynthetic carbon assimilation cycle, NADP-ME type: 5, 31
- thiamine salvage IV (yeast): 5, 6
- pyridoxal 5'-phosphate salvage I: 5, 3
- spermine and spermidine degradation II: 5, 2
- spermine and spermidine degradation I: 5, 6
- protein ubiquitination: 5, 281
- stearate biosynthesis II (bacteria and plants): 5, 37
- aliphatic glucosinolate biosynthesis, side chain elongation cycle: 5, 0
- pentachlorophenol degradation: 5, 29
- anandamide biosynthesis I: 5, 25
- lipid IVA biosynthesis (P. putida): 5, 5
- lipid IVA biosynthesis (H. pylori): 5, 5
- lipid IVA biosynthesis (generic): 5, 5
- hydroxycinnamic acid tyramine amides biosynthesis: 5, 4
- L-isoleucine degradation I: 4, 13
- L-tryptophan degradation X (mammalian, via tryptamine): 4, 54
- mevalonate pathway III (archaea): 4, 17
- chitin degradation to ethanol: 4, 26
- phosphatidate biosynthesis (yeast): 4, 36
- aerobic respiration I (cytochrome c): 4, 56
- aerobic respiration II (cytochrome c) (yeast): 4, 40
- purine nucleobases degradation I (anaerobic): 4, 17
- L-lysine degradation XI (mammalian): 4, 5
- PWY1ZNC-1: 4, 11
- L-lysine biosynthesis IV: 4, 8
- phosphopantothenate biosynthesis I: 4, 11
- ubiquinol-9 biosynthesis (eukaryotic): 4, 7
- cis-vaccenate biosynthesis: 4, 19
- phosphatidylcholine acyl editing: 4, 56
- 1D-myo-inositol hexakisphosphate biosynthesis IV (Dictyostelium): 4, 8
- GDP-mannose biosynthesis: 4, 6
- L-selenocysteine biosynthesis II (archaea and eukaryotes): 4, 13
- photosynthetic 3-hydroxybutanoate biosynthesis (engineered): 4, 20
- ceramide de novo biosynthesis: 4, 17
- fatty acid elongation -- saturated: 4, 21
- PWY66-429: 4, 13
- tRNA processing: 4, 11
- phosphatidate metabolism, as a signaling molecule: 4, 40
- sucrose degradation III (sucrose invertase): 4, 20
- vitamin E biosynthesis (tocopherols): 4, 9
- NADH repair: 4, 3
- L-lysine fermentation to acetate and butanoate: 4, 16
- tetrapyrrole biosynthesis II (from glycine): 4, 8
- S-methyl-5-thio-alpha-D-ribose 1-phosphate degradation I: 4, 6
- UDP-N-acetyl-D-glucosamine biosynthesis I: 4, 10
- formaldehyde oxidation I: 4, 12
- superpathway of fermentation (Chlamydomonas reinhardtii): 4, 44
- L-valine biosynthesis: 4, 9
- L-isoleucine biosynthesis III: 4, 9
- L-isoleucine biosynthesis II: 4, 8
- L-glutamate degradation V (via hydroxyglutarate): 4, 31
- purine deoxyribonucleosides degradation I: 4, 9
- adenine and adenosine salvage III: 4, 10
- nucleoside and nucleotide degradation (archaea): 4, 12
- inosine-5'-phosphate biosynthesis III: 4, 8
- 5-aminoimidazole ribonucleotide biosynthesis II: 4, 10
- superpathway of 5-aminoimidazole ribonucleotide biosynthesis: 4, 10
- L-arginine degradation VI (arginase 2 pathway): 4, 8
- L-arginine biosynthesis I (via L-ornithine): 4, 20
- L-arginine biosynthesis IV (archaebacteria): 4, 20
- indole-3-acetate biosynthesis II: 4, 9
- biotin-carboxyl carrier protein assembly: 4, 25
- L-phenylalanine biosynthesis II: 4, 9
- reactive oxygen species degradation: 4, 35
- L-tyrosine biosynthesis II: 4, 11
- glyoxylate cycle: 4, 14
- TCA cycle VII (acetate-producers): 4, 15
- homocysteine and cysteine interconversion: 4, 11
- L-methionine biosynthesis I: 4, 9
- pyrimidine deoxyribonucleosides salvage: 4, 18
- purine deoxyribonucleosides salvage: 4, 21
- pyrimidine deoxyribonucleotide phosphorylation: 4, 23
- coenzyme A biosynthesis I (prokaryotic): 4, 12
- coenzyme A biosynthesis II (eukaryotic): 4, 12
- diphthamide biosynthesis II (eukaryotes): 4, 12
- pyrimidine deoxyribonucleotides de novo biosynthesis II: 4, 51
- pyridoxal 5'-phosphate biosynthesis I: 4, 8
- methyl ketone biosynthesis (engineered): 4, 31
- superpathway of glyoxylate cycle and fatty acid degradation: 4, 22
- pyruvate fermentation to propanoate I: 4, 18
- PWY-8346: 4, 9
- GABA shunt: 4, 9
- L-ascorbate biosynthesis I (L-galactose pathway): 4, 6
- guanosine ribonucleotides de novo biosynthesis: 4, 28
- NAD/NADP-NADH/NADPH cytosolic interconversion (yeast): 4, 14
- sucrose biosynthesis II: 4, 27
- glycogen degradation I: 4, 29
- glycogen degradation II: 4, 24
- tetrapyrrole biosynthesis I (from glutamate): 4, 21
- L-ornithine biosynthesis II: 4, 9
- ergothioneine biosynthesis I (bacteria): 4, 2
- L-proline biosynthesis I: 4, 8
- glutathione-mediated detoxification II: 4, 53
- 6-hydroxymethyl-dihydropterin diphosphate biosynthesis I: 4, 4
- guanosine nucleotides degradation II: 4, 23
- guanosine nucleotides degradation III: 4, 20
- L-histidine degradation III: 4, 12
- inosine 5'-phosphate degradation: 4, 18
- L-tryptophan degradation XI (mammalian, via kynurenine): 4, 10
- NAD(P)/NADPH interconversion: 4, 44
- NAD biosynthesis from 2-amino-3-carboxymuconate semialdehyde: 4, 7
- pyridine nucleotide cycling (plants): 4, 14
- NAD salvage pathway I (PNC VI cycle): 4, 5
- NAD salvage pathway II (PNC IV cycle): 4, 6
- PWY-8187: 4, 13
- L-phenylalanine degradation IV (mammalian, via side chain): 4, 27
- glycogen biosynthesis III (from alpha-maltose 1-phosphate): 4, 27
- 4-amino-2-methyl-5-diphosphomethylpyrimidine biosynthesis II: 4, 4
- heme b biosynthesis I (aerobic): 4, 8
- serotonin degradation: 4, 28
- noradrenaline and adrenaline degradation: 4, 10
- dicranin biosynthesis: 4, 3
- very long chain fatty acid biosynthesis I: 4, 15
- starch degradation II: 4, 5
- fatty acid salvage: 4, 20
- seleno-amino acid biosynthesis (plants): 4, 22
- icosapentaenoate biosynthesis III (8-desaturase, mammals): 4, 14
- juniperonate biosynthesis: 4, 14
- icosapentaenoate biosynthesis V (8-desaturase, lower eukaryotes): 4, 14
- lipoate biosynthesis and incorporation (yeast): 4, 24
- NADPH repair (eukaryotes): 4, 3
- (9Z)-tricosene biosynthesis: 4, 11
- docosahexaenoate biosynthesis I (lower eukaryotes): 4, 15
- phospholipid remodeling (phosphatidylethanolamine, yeast): 4, 47
- 7-(3-amino-3-carboxypropyl)-wyosine biosynthesis: 4, 9
- monoacylglycerol metabolism (yeast): 4, 40
- sterol:steryl ester interconversion (yeast): 4, 11
- arachidonate biosynthesis V (8-detaturase, mammals): 4, 14
- arachidonate biosynthesis IV (8-detaturase, lower eukaryotes): 4, 14
- sciadonate biosynthesis: 4, 14
- dapdiamides biosynthesis: 4, 1
- stearate biosynthesis IV: 4, 35
- plasmalogen degradation: 4, 2
- (5Z)-dodecenoate biosynthesis II: 4, 9
- 2-arachidonoylglycerol biosynthesis: 4, 17
- palmitoyl ethanolamide biosynthesis: 4, 43
- 24-epi-campesterol, fucosterol, and clionasterol biosynthesis (diatoms): 4, 3
- phytosterol biosynthesis (plants): 4, 3
- phytate degradation I: 4, 12
- stearate biosynthesis I (animals and fungi): 4, 35
- (S)-reticuline biosynthesis I: 4, 14
- lipid IVA biosynthesis (2,3-diamino-2,3-dideoxy-D-glucopyranose-containing): 4, 4
- phytol degradation: 4, 78
- dopamine degradation: 4, 23
- CDP-diacylglycerol biosynthesis II: 3, 32
- propanoate fermentation to 2-methylbutanoate: 3, 12
- 2-oxoisovalerate decarboxylation to isobutanoyl-CoA: 3, 11
- ascorbate recycling (cytosolic): 3, 1
- C20 prostanoid biosynthesis: 3, 22
- pentose phosphate pathway (partial): 3, 4
- L-lysine degradation II (L-pipecolate pathway): 3, 4
- L-lysine biosynthesis V: 3, 6
- L-leucine biosynthesis: 3, 3
- phosphatidylcholine biosynthesis III: 3, 6
- phosphatidylcholine biosynthesis IV: 3, 6
- phosphatidylcholine biosynthesis V: 3, 3
- L-methionine salvage from L-homocysteine: 3, 3
- ubiquinol-9 biosynthesis (prokaryotic): 3, 7
- mucin core 1 and core 2 O-glycosylation: 3, 6
- type IV lipoteichoic acid biosynthesis (S. pneumoniae): 3, 8
- i antigen and I antigen biosynthesis: 3, 4
- terminal O-glycans residues modification (via type 2 precursor disaccharide): 3, 4
- complex N-linked glycan biosynthesis (plants): 3, 3
- L-phenylalanine degradation III: 3, 43
- D-myo-inositol (1,3,4)-trisphosphate biosynthesis: 3, 13
- D-myo-inositol (1,4,5,6)-tetrakisphosphate biosynthesis: 3, 5
- D-myo-inositol (3,4,5,6)-tetrakisphosphate biosynthesis: 3, 5
- 1D-myo-inositol hexakisphosphate biosynthesis III (Spirodela polyrrhiza): 3, 5
- D-myo-inositol-5-phosphate metabolism: 3, 22
- phosphatidylethanolamine biosynthesis II: 3, 9
- choline biosynthesis III: 3, 31
- phosphatidylcholine biosynthesis I: 3, 11
- UDP-alpha-D-glucuronate biosynthesis (from myo-inositol): 3, 4
- superpathway of phospholipid biosynthesis II (plants): 3, 6
- 2-oxoglutarate decarboxylation to succinyl-CoA: 3, 13
- D-myo-inositol (1,4,5)-trisphosphate degradation: 3, 10
- beta-(1,4)-mannan degradation: 3, 6
- L-asparagine degradation III (mammalian): 3, 9
- urate conversion to allantoin I: 3, 8
- drosopterin and aurodrosopterin biosynthesis: 3, 9
- cob(II)yrinate a,c-diamide biosynthesis I (early cobalt insertion): 3, 1
- gamma-glutamyl cycle: 3, 10
- peptidoglycan recycling I: 3, 6
- pentose phosphate pathway (oxidative branch) I: 3, 14
- ethanol degradation IV: 3, 31
- ethanol degradation II: 3, 62
- pyruvate fermentation to acetate II: 3, 8
- acetylene degradation: 3, 39
- ethanolamine utilization: 3, 39
- 2-deoxy-D-ribose degradation II: 3, 15
- pyruvate fermentation to isobutanol (engineered): 3, 8
- L-isoleucine biosynthesis IV: 3, 6
- pyruvate fermentation to hexanol (engineered): 3, 23
- ketogenesis: 3, 16
- pyruvate fermentation to butanoate: 3, 23
- pyruvate fermentation to butanol I: 3, 23
- fatty acid beta-oxidation (peroxisome, yeast): 3, 31
- purine deoxyribonucleosides degradation II: 3, 9
- adenine salvage: 3, 4
- S-adenosyl-L-methionine cycle II: 3, 7
- (aminomethyl)phosphonate degradation: 3, 6
- glyphosate degradation III: 3, 6
- adenosine ribonucleotides de novo biosynthesis: 3, 26
- adenosine deoxyribonucleotides de novo biosynthesis II: 3, 25
- L-alanine degradation II (to D-lactate): 3, 12
- L-threonine degradation III (to methylglyoxal): 3, 10
- L-arginine degradation I (arginase pathway): 3, 7
- L-homoserine biosynthesis: 3, 5
- ectoine biosynthesis: 3, 4
- dipicolinate biosynthesis: 3, 4
- glyoxylate assimilation: 3, 39
- cardiolipin biosynthesis I: 3, 10
- CDP-diacylglycerol biosynthesis I: 3, 43
- sphingosine and sphingosine-1-phosphate metabolism: 3, 33
- chitin biosynthesis: 3, 18
- L-tyrosine biosynthesis III: 3, 8
- L-tyrosine biosynthesis I: 3, 16
- L-phenylalanine biosynthesis I: 3, 11
- UTP and CTP de novo biosynthesis: 3, 26
- UTP and CTP dephosphorylation II: 3, 4
- taurine biosynthesis II: 3, 5
- taurine biosynthesis I: 3, 2
- pyrimidine ribonucleosides salvage I: 3, 17
- Fe(II) oxidation: 3, 48
- PWY-5386-1: 3, 11
- guanosine deoxyribonucleotides de novo biosynthesis II: 3, 25
- tetrahydrofolate biosynthesis: 3, 5
- dTMP de novo biosynthesis (mitochondrial): 3, 14
- diphthamide biosynthesis I (archaea): 3, 8
- methylerythritol phosphate pathway II: 3, 8
- methylerythritol phosphate pathway I: 3, 8
- stellatic acid biosynthesis: 3, 18
- formate assimilation into 5,10-methylenetetrahydrofolate: 3, 10
- reductive acetyl coenzyme A pathway I (homoacetogenic bacteria): 3, 10
- bisabolene biosynthesis (engineered): 3, 21
- all-trans-farnesol biosynthesis: 3, 21
- sucrose degradation IV (sucrose phosphorylase): 3, 16
- mannitol cycle: 3, 7
- D-sorbitol degradation I: 3, 10
- nicotine degradation I (pyridine pathway): 3, 8
- D-galactose detoxification: 3, 14
- pectin degradation II: 3, 35
- glycine cleavage: 3, 11
- glycine biosynthesis II: 3, 11
- ppGpp biosynthesis: 3, 21
- glucose and glucose-1-phosphate degradation: 3, 26
- glycogen biosynthesis I (from ADP-D-Glucose): 3, 12
- glycogen biosynthesis II (from UDP-D-Glucose): 3, 5
- L-arabinose degradation IV: 3, 6
- glycine betaine degradation III: 3, 5
- 6-hydroxymethyl-dihydropterin diphosphate biosynthesis IV (Plasmodium): 3, 5
- 6-hydroxymethyl-dihydropterin diphosphate biosynthesis III (Chlamydia): 3, 9
- L-histidine degradation VI: 3, 3
- L-histidine degradation II: 3, 3
- L-histidine degradation I: 3, 3
- L-serine biosynthesis II: 3, 11
- nicotine biosynthesis: 3, 4
- superpathway of nicotine biosynthesis: 3, 4
- UDP-N-acetyl-D-galactosamine biosynthesis III: 3, 9
- formaldehyde oxidation VII (THF pathway): 3, 10
- L-dopa and L-dopachrome biosynthesis: 3, 14
- NAD salvage pathway V (PNC V cycle): 3, 5
- aerobic respiration III (alternative oxidase pathway): 3, 48
- thiamine formation from pyrithiamine and oxythiamine (yeast): 3, 4
- L-proline biosynthesis III: 3, 5
- coenzyme A biosynthesis III (archaea): 3, 12
- L-serine biosynthesis I: 3, 11
- cardiolipin biosynthesis III: 3, 8
- cardiolipin biosynthesis II: 3, 8
- phenylethanol biosynthesis: 3, 47
- L-threonine degradation I: 3, 2
- heme b biosynthesis V (aerobic): 3, 7
- 3,8-divinyl-chlorophyllide a biosynthesis I (aerobic, light-dependent): 3, 6
- 3,8-divinyl-chlorophyllide a biosynthesis III (aerobic, light independent): 3, 6
- 8-oxo-(d)GTP detoxification I: 3, 3
- assimilatory sulfate reduction III: 3, 14
- L-ascorbate degradation III: 3, 1
- NADH repair (prokaryotes): 3, 3
- NADPH repair (prokaryotes): 3, 3
- docosahexaenoate biosynthesis IV (4-desaturase, mammals): 3, 7
- L-phenylalanine degradation V: 3, 8
- L-proline degradation I: 3, 3
- vitamin E biosynthesis (tocotrienols): 3, 2
- phospholipid remodeling (phosphatidylcholine, yeast): 3, 33
- triacylglycerol degradation: 3, 55
- (4Z,7Z,10Z,13Z,16Z)-docosa-4,7,10,13,16-pentaenoate biosynthesis II (4-desaturase): 3, 7
- gondoate biosynthesis (anaerobic): 3, 21
- heme b biosynthesis IV (Gram-positive bacteria): 3, 6
- protein S-nitrosylation and denitrosylation: 3, 2
- homofuraneol biosynthesis: 3, 12
- anandamide biosynthesis II: 3, 18
- arsenate detoxification I: 3, 4
- formaldehyde oxidation II (glutathione-dependent): 3, 3
- guanosine nucleotides degradation I: 3, 18
- betaxanthin biosynthesis: 3, 19
- ubiquinol-10 biosynthesis (prokaryotic): 3, 7
- pyruvate decarboxylation to acetyl CoA: 3, 23
- (5Z)-dodecenoate biosynthesis I: 3, 7
- H. pylori 26695 O-antigen biosynthesis: 3, 4
- L-tyrosine degradation III: 3, 42
- CDP-diacylglycerol biosynthesis III: 2, 28
- 2'-deoxymugineic acid phytosiderophore biosynthesis: 2, 4
- glycerol-3-phosphate shuttle: 2, 5
- cholesterol biosynthesis II (via 24,25-dihydrolanosterol): 2, 3
- cholesterol biosynthesis (plants, early side-chain reductase): 2, 3
- cholesterol biosynthesis I: 2, 3
- NADPH to cytochrome c oxidase via plastocyanin: 2, 6
- L-carnitine biosynthesis: 2, 3
- butanol and isobutanol biosynthesis (engineered): 2, 5
- tetrahydropteridine recycling: 2, 7
- assimilatory sulfate reduction I: 2, 6
- phosphopantothenate biosynthesis III (archaebacteria): 2, 6
- 3-methylbutanol biosynthesis (engineered): 2, 2
- 2-methylcitrate cycle II: 2, 4
- 2-methylcitrate cycle I: 2, 4
- alkylnitronates degradation: 2, 23
- ubiquinol-8 biosynthesis (eukaryotic): 2, 6
- ubiquinol-8 biosynthesis (prokaryotic): 2, 6
- cobalamin salvage (eukaryotic): 2, 4
- glycine betaine degradation II (mammalian): 2, 5
- mRNA capping II: 2, 3
- chlorogenic acid biosynthesis I: 2, 5
- chlorogenic acid biosynthesis II: 2, 5
- avenanthramide biosynthesis: 2, 12
- phaselate biosynthesis: 2, 12
- wax esters biosynthesis II: 2, 23
- sinapate ester biosynthesis: 2, 1
- protein O-mannosylation I (yeast): 2, 8
- protein O-mannosylation II (mammals, core M1 and core M2): 2, 8
- protein O-mannosylation III (mammals, core M3): 2, 8
- complex N-linked glycan biosynthesis (vertebrates): 2, 7
- heparan sulfate biosynthesis: 2, 1
- plastoquinol-9 biosynthesis II: 2, 6
- tRNA splicing I: 2, 13
- cell-surface glycoconjugate-linked phosphocholine biosynthesis: 2, 7
- L-selenocysteine biosynthesis I (bacteria): 2, 9
- quinate degradation II: 2, 1
- 3-dehydroquinate biosynthesis I: 2, 6
- superpathway of fatty acid biosynthesis initiation (E. coli): 2, 6
- cellulose and hemicellulose degradation (cellulolosome): 2, 7
- fructose 2,6-bisphosphate biosynthesis: 2, 4
- phosphatidylcholine resynthesis via glycerophosphocholine: 2, 5
- protein N-glycosylation processing phase (plants and animals): 2, 4
- chitin degradation I (archaea): 2, 9
- (1,4)-beta-D-xylan degradation: 2, 19
- cellulose degradation II (fungi): 2, 41
- creatinine degradation II: 2, 2
- urate conversion to allantoin II: 2, 7
- urate conversion to allantoin III: 2, 7
- coumarins biosynthesis (engineered): 2, 7
- flavonoid biosynthesis: 2, 9
- flavonoid di-C-glucosylation: 2, 9
- naringenin biosynthesis (engineered): 2, 9
- rosmarinic acid biosynthesis I: 2, 17
- plastoquinol-9 biosynthesis I: 2, 9
- threo-tetrahydrobiopterin biosynthesis: 2, 4
- erythro-tetrahydrobiopterin biosynthesis I: 2, 4
- CMP-legionaminate biosynthesis I: 2, 5
- superpathway of glycolysis and the Entner-Doudoroff pathway: 2, 9
- ethanol degradation III: 2, 28
- acetate and ATP formation from acetyl-CoA I: 2, 5
- methanogenesis from acetate: 2, 5
- pyruvate fermentation to acetate IV: 2, 5
- gallate degradation III (anaerobic): 2, 5
- pyruvate fermentation to (S)-acetoin: 2, 3
- pyruvate fermentation to (R)-acetoin I: 2, 3
- (R)- and (S)-3-hydroxybutanoate biosynthesis (engineered): 2, 21
- glutaryl-CoA degradation: 2, 21
- crotonate fermentation (to acetate and cyclohexane carboxylate): 2, 21
- pyruvate fermentation to acetone: 2, 12
- 2-methylpropene degradation: 2, 21
- ketolysis: 2, 12
- isopropanol biosynthesis (engineered): 2, 12
- methyl tert-butyl ether degradation: 2, 21
- pyruvate fermentation to butanol II (engineered): 2, 21
- L-cysteine biosynthesis I: 2, 16
- 4-aminobenzoate biosynthesis: 2, 1
- adenine and adenosine salvage V: 2, 9
- L-methionine degradation I (to L-homocysteine): 2, 5
- adenine and adenosine salvage I: 2, 4
- sulfate activation for sulfonation: 2, 8
- adenosine deoxyribonucleotides de novo biosynthesis: 2, 25
- L-threonine degradation II: 2, 2
- PWY-8188: 2, 8
- PWY-8189: 2, 5
- pyruvate fermentation to ethanol III: 2, 36
- trehalose degradation VI (periplasmic): 2, 12
- putrescine biosynthesis III: 2, 9
- L-arginine degradation VII (arginase 3 pathway): 2, 4
- nitric oxide biosynthesis II (mammals): 2, 3
- L-tryptophan degradation VI (via tryptamine): 2, 6
- psilocybin biosynthesis: 2, 3
- secologanin and strictosidine biosynthesis: 2, 4
- L-aspartate degradation II: 2, 12
- 3-dehydroquinate biosynthesis II (archaea): 2, 3
- norspermidine biosynthesis: 2, 3
- spermidine biosynthesis II: 2, 3
- L-methionine biosynthesis IV: 2, 3
- platensimycin biosynthesis: 2, 3
- grixazone biosynthesis: 2, 3
- cremeomycin biosynthesis: 2, 3
- L-isoleucine biosynthesis V: 2, 5
- superoxide radicals degradation: 2, 10
- CMP phosphorylation: 2, 23
- CMP-3-deoxy-D-manno-octulosonate biosynthesis: 2, 2
- L-cysteine biosynthesis III (from L-homocysteine): 2, 6
- pyrimidine deoxyribonucleosides degradation: 2, 9
- pyrimidine ribonucleosides degradation: 2, 9
- methylglyoxal degradation VI: 2, 12
- 2'-deoxy-alpha-D-ribose 1-phosphate degradation: 2, 5
- xylitol degradation: 2, 7
- biotin biosynthesis from 8-amino-7-oxononanoate I: 2, 4
- guanosine deoxyribonucleotides de novo biosynthesis I: 2, 25
- leucopelargonidin and leucocyanidin biosynthesis: 2, 1
- siroheme biosynthesis: 2, 2
- dolichol and dolichyl phosphate biosynthesis: 2, 2
- eumelanin biosynthesis: 2, 3
- dTDP-L-rhamnose biosynthesis: 2, 15
- thiazole component of thiamine diphosphate biosynthesis I: 2, 10
- unsaturated, even numbered fatty acid beta-oxidation: 2, 9
- enterobactin biosynthesis: 2, 3
- ethylene biosynthesis I (plants): 2, 6
- polyphosphate metabolism: 2, 3
- flavin biosynthesis IV (mammalian): 2, 4
- methyl phomopsenoate biosynthesis: 2, 5
- iron reduction and absorption: 2, 14
- formate to nitrite electron transfer: 2, 7
- trans, trans-farnesyl diphosphate biosynthesis: 2, 18
- 4-aminobutanoate degradation II: 2, 5
- 4-aminobutanoate degradation I: 2, 4
- 4-aminobutanoate degradation V: 2, 6
- 4-aminobutanoate degradation III: 2, 5
- L-ascorbate biosynthesis VII (plants, D-galacturonate pathway): 2, 2
- tetrahydrofolate salvage from 5,10-methenyltetrahydrofolate: 2, 11
- GDP-D-rhamnose biosynthesis: 2, 2
- GDP-6-deoxy-D-talose biosynthesis: 2, 2
- glycolate and glyoxylate degradation I: 2, 5
- UDP-alpha-D-glucose biosynthesis I: 2, 13
- trehalose degradation V: 2, 21
- GDP-glucose biosynthesis: 2, 21
- trehalose degradation II (cytosolic): 2, 22
- sorbitol biosynthesis II: 2, 6
- L-glutamate degradation XI (reductive Stickland reaction): 2, 10
- ammonia assimilation cycle II: 2, 5
- ammonia assimilation cycle I: 2, 7
- ammonia assimilation cycle III: 2, 4
- glutaminyl-tRNAgln biosynthesis via transamidation: 2, 2
- L-asparagine biosynthesis III (tRNA-dependent): 2, 2
- glutathione-peroxide redox reactions: 2, 27
- glutathione biosynthesis: 2, 2
- glycerol degradation I: 2, 3
- creatine biosynthesis: 2, 2
- D-xylose degradation IV: 2, 6
- glycolate and glyoxylate degradation II: 2, 8
- glycerophosphodiester degradation: 2, 4
- methylglyoxal degradation I: 2, 5
- mono-trans, poly-cis decaprenyl phosphate biosynthesis: 2, 21
- toxoflavin biosynthesis: 2, 10
- guanine and guanosine salvage II: 2, 6
- guanine and guanosine salvage: 2, 3
- 6-hydroxymethyl-dihydropterin diphosphate biosynthesis II (Methanocaldococcus): 2, 1
- tetrahydromethanopterin biosynthesis: 2, 1
- tetrahydrofolate biosynthesis II: 2, 2
- coenzyme B biosynthesis: 2, 3
- L-methionine biosynthesis III: 2, 2
- S-adenosyl-L-methionine salvage I: 2, 5
- L-threonine biosynthesis: 2, 3
- mevalonate degradation: 2, 3
- ferrichrome A biosynthesis: 2, 8
- 3-hydroxy-4-methyl-anthranilate biosynthesis I: 2, 10
- L-tryptophan degradation to 2-amino-3-carboxymuconate semialdehyde: 2, 10
- 3-hydroxy-4-methyl-anthranilate biosynthesis II: 2, 10
- leukotriene biosynthesis: 2, 8
- traumatin and (Z)-3-hexen-1-yl acetate biosynthesis: 2, 4
- gentisate degradation I: 2, 3
- 5-nitroanthranilate degradation: 2, 3
- fatty acid biosynthesis initiation I: 2, 18
- fatty acid biosynthesis (plant mitochondria): 2, 2
- crotonyl-CoA/ethylmalonyl-CoA/hydroxybutyryl-CoA cycle (engineered): 2, 7
- 1,5-anhydrofructose degradation: 2, 3
- beta-1,4-D-mannosyl-N-acetyl-D-glucosamine degradation: 2, 3
- S-methyl-L-methionine cycle: 2, 3
- propanoyl CoA degradation I: 2, 13
- mRNA capping I: 2, 10
- phosphatidylinositol biosynthesis I (bacteria): 2, 21
- myo-inositol biosynthesis: 2, 6
- streptomycin biosynthesis: 2, 12
- myo-inositol degradation I: 2, 5
- myo-, chiro- and scyllo-inositol degradation: 2, 3
- PWY-8142: 2, 8
- CMP-N-acetylneuraminate biosynthesis I (eukaryotes): 2, 1
- nitrate reduction V (assimilatory): 2, 24
- nitrifier denitrification: 2, 3
- nitrate reduction I (denitrification): 2, 3
- hydroxymethylpyrimidine salvage: 2, 1
- L-citrulline degradation: 2, 8
- superpathway of ornithine degradation: 2, 6
- CO2 fixation into oxaloacetate (anaplerotic): 2, 19
- Methanobacterium thermoautotrophicum biosynthetic metabolism: 2, 3
- L-cysteine biosynthesis IX (Trichomonas vaginalis): 2, 7
- phosphatidylglycerol biosynthesis II (non-plastidic): 2, 8
- phosphatidylglycerol biosynthesis I (plastidic): 2, 8
- phosphatidylethanolamine biosynthesis I: 2, 10
- L-cysteine biosynthesis VII (from S-sulfo-L-cysteine): 2, 8
- beta-alanine biosynthesis II: 2, 2